One subsystem of Bacillota (hariszaf/metabolic_toy_model), a genome-scale metabolic model of an organism or community that the file does not name: 3 reactions and 3 genes.
The model file names no subsystems; reactions are grouped by the subsystem or pathway that their identifiers have in BiGG, VMH, KEGG or MetaCyc, so a group may be only a fragment of its pathway.

1. alanine racemase, EC 5.1.1.1
   L-Alanine ⇌ D-Alanine  (cytosol)
   Genes: ENSB:pH42Xo5Cbp5Yu9m

2. D-Alanine:2-oxoglutarate aminotransferase, EC 2.6.1.21
   2-Oxoglutarate + D-Alanine ⇌ Pyruvate + D-Glutamate  (cytosol)
   Genes: ENSB:1-f12Jo1Ddv9tUW

3. D-AlanineD-Alanine ligase (ADP-forming), EC 6.3.2.4
   ATP + 2 D-Alanine → ADP + Phosphate + H+ + Ala-Ala  (cytosol)
   Genes: ENSB:8vsv9SktEHRtl-b

Genes: ENSB:1-f12Jo1Ddv9tUW, ENSB:pH42Xo5Cbp5Yu9m, ENSB:8vsv9SktEHRtl-b

Subsystem: D-Alanine metabolism